One subsystem of AGORA2 Escherichia coli H252, a genome-scale metabolic model of Escherichia coli H252, version 2.01: 15 reactions and 26 genes.

1. Erythrose 4-phosphate dehydrogenase, EC 1.2.1.72
   D-Erythrose 4-phosphate + H2O + NAD+ <-> 4-Phospho-D-erythronate + 2 H+ + NADH  (cytosol)
   Genes: (ERKG_RS19770 or ERKG_RS18390) or (WP_000218482.1 or ERKG_RS13275)
   MetaNetX MNXR1822

2. Erythronate 4-phosphate (4per) dehydrogenase, EC 1.1.1.290
   4-Phospho-D-erythronate + NAD+ <-> H+ + NADH + 2-Oxo-3-hydroxy-4-phosphobutanoate  (cytosol)
   Genes: 656388.3.1913_3.peg or 656388.3.2490_4.peg or 656388.3.3726_4.peg
   MetaNetX MNXR4160

3. O-Phospho-4-hydroxy-L-threonine:2-oxoglutarate aminotransferase, EC 2.6.1.52
   L-glutamate + 2-Oxo-3-hydroxy-4-phosphobutanoate <-> 2-Oxoglutarate + O-Phospho-4-hydroxy-L-threonine  (cytosol)
   Genes: 656388.3.278.peg
   MetaNetX MNXR32039

4. 4-Hydroxy-L-threonine synthase, EC 4.2.3.1
   H2O + O-Phospho-4-hydroxy-L-threonine -> 4-Hydroxy-L-threonine + phosphate  (cytosol)
   Genes: ERKG_RS10555 or WP_000781042.1
   MetaNetX MNXR239

5. NAD-dependent threonine 4-phosphate dehydrogenase, EC 1.1.1.262
   NAD+ + O-Phospho-4-hydroxy-L-threonine <-> 2-Amino-3-oxo-4-phosphonooxybutyrate + H+ + NADH  (cytosol)
   Genes: 656388.3.2925_6.peg
   MetaNetX MNXR85368

6. 4-hydroxythreonine-4-phosphate dehydrogenase, EC 1.1.1.262
   2-Amino-3-oxo-4-phosphonooxybutyrate + H+ -> 3-Amino-2-oxopropyl phosphate + CO2  (cytosol)
   Genes: WP_001059575.1 or ERKG_RS10785 or ERKG_RS21855 or WP_000241229.1
   MetaNetX MNXR85587

7. pyridoxine 5-phosphate synthase, EC 2.6.99.2
   3-Amino-2-oxopropyl phosphate + 1-deoxy-D-xylulose 5-phosphate -> 2 H2O + H+ + Pyridoxine 5-phosphate + phosphate  (cytosol)
   Genes: 656388.3.4643.peg
   MetaNetX MNXR8716

8. Pyridoxine 5-Phosphate Oxidase, EC 1.4.3.5
   O2 + Pyridoxine 5-phosphate -> Hydrogen peroxide + Pyridoxal 5-phosphate  (cytosol)
   Genes: 656388.3.1148.peg
   MetaNetX MNXR4138

9. Pyridoxal 5-Phosphate Phosphatase, EC 3.1.3.74
   H2O + Pyridoxal 5-phosphate -> phosphate + Pyridoxal  (cytosol)
   Genes: 656388.3.472_16.peg
   Rhea 20536; KEGG R00173; MetaNetX MNXR103368

10. Pyridoxal Kinase, EC 2.7.1.35
   ATP + Pyridoxal -> ADP + H+ + Pyridoxal 5-phosphate  (cytosol)
   Genes: 656388.3.1146_11.peg or 656388.3.4288_11.peg
   Rhea 10227; KEGG R00174; MetaNetX MNXR103361

11. pyridoxine 5-phosphate oxidase (anaerboic, EC 1.4.3.5
   NAD+ + Pyridoxine 5-phosphate -> H+ + NADH + Pyridoxal 5-phosphate  (cytosol)

12. 4-(phosphonooxy)threonine:NAD oxidoreductase
   NAD+ + O-Phospho-4-hydroxy-L-threonine <-> 3-Amino-2-oxopropyl phosphate + CO2 + NADH  (cytosol)
   Genes: WP_000241229.1 or ERKG_RS21855 or ERKG_RS10785 or WP_001059575.1

13. Pyridoxamine Kinase, EC 2.7.1.35
   ATP + Pyridoxamine -> ADP + H+ + Pyridoxamine 5-phosphate  (cytosol)
   Genes: (ERKG_RS19065 or WP_001296097.1 or ERKG_RS04505) or (WP_000241660.1 or ERKG_RS10550)
   Rhea 25107; KEGG R02493; MetaNetX MNXR103357

14. Pyridoxamine 5-Phosphate Oxidase, EC 1.4.3.5
   H2O + O2 + Pyridoxamine 5-phosphate -> Hydrogen peroxide + Ammonium + Pyridoxal 5-phosphate  (cytosol)
   Genes: ERKG_RS19055
   MetaNetX MNXR84084

15. Pyridoxine Kinase, EC 2.7.1.35
   ATP + Pyridoxine -> ADP + H+ + Pyridoxine 5-phosphate  (cytosol)
   Genes: (ERKG_RS19065 or ERKG_RS04505 or WP_001296097.1) or (ERKG_RS10550 or WP_000241660.1)
   Rhea 25111; KEGG R01909; MetaNetX MNXR103362

Genes: ERKG_RS10555, WP_000781042.1, WP_001059575.1, ERKG_RS10785, ERKG_RS21855, WP_000241229.1, ERKG_RS19770, ERKG_RS18390, WP_000218482.1, ERKG_RS13275, 656388.3.278.peg, 656388.3.1148.peg, 656388.3.4643.peg, 656388.3.1913_3.peg, 656388.3.2490_4.peg, 656388.3.3726_4.peg, 656388.3.2925_6.peg, ERKG_RS19055, ERKG_RS19065, WP_001296097.1, ERKG_RS04505, WP_000241660.1, ERKG_RS10550, 656388.3.1146_11.peg, 656388.3.4288_11.peg, 656388.3.472_16.peg

Subsystem: Vitamin B6 metabolism